AGORA2 Clostridium botulinum BKT015925: Galactose metabolism
Organism: Clostridium botulinum BKT015925
7 reactions and 14 genes.

1. Galactokinase, EC 2.7.1.6
   ATP + D-Galactose => ADP + D-galactopyranose 1-phosphate + H+  (cytosol)
   Genes: CBC4_RS01850 or WP_029169705.1

2. Galactose-1-Phosphate Uridylyltransferase, EC 2.7.7.10, 2.7.7.64
   D-galactopyranose 1-phosphate + H+ + UTP <=> Diphosphate + UDP-D-galactose(2-)  (cytosol)
   Genes: WP_013724568.1 or CBC4_RS01860

3. UDPglucose 4-Epimerase, EC 5.1.3.2
   UDPglucose <=> UDP-D-galactose(2-)  (cytosol)
   Genes: CBC4_RS05045 or CBC4_RS01840 or CBC4_RS05615 or CBC4_RS15025

4. UDPglucose-Hexose-1-Phosphate Uridylyltransferase, EC 2.7.7.12
   D-galactopyranose 1-phosphate + UDPglucose <=> D-Glucose 1-phosphate + UDP-D-galactose(2-)  (cytosol)

5. UTP-Glucose-1-Phosphate Uridylyltransferase, EC 2.7.7.9
   D-Glucose 1-phosphate + H+ + UTP <=> Diphosphate + UDPglucose  (cytosol)
   Genes: CBC4_RS04995 or WP_013724935.1 or CBC4_RS03670 or WP_029169465.1

6. 1,4-Lactone hydroxyacylhydrolase
   1,4-Lactone + H2O <=> 4-Hydroxyacid + H+  (cytosol)
   Genes: WP_019278272.1

7. Tagatose-bisphosphate aldolase, EC 4.1.2.40
   D-Tagatose 1,6-biphosphate <=> Dihydroxyacetone phosphate + Glyceraldehyde 3-phosphate  (cytosol)
   Genes: CBC4_RS10175

Genes: CBC4_RS01850, WP_029169705.1, WP_013724568.1, CBC4_RS01860, CBC4_RS04995, WP_013724935.1, CBC4_RS03670, WP_029169465.1, WP_019278272.1, CBC4_RS10175, CBC4_RS05045, CBC4_RS01840, CBC4_RS05615, CBC4_RS15025